lane122s000601_bin.6.o (franciscozorrilla/soil_auxo): Citric Acid Cycle
Organism: an organism or community that the file does not name
8 reactions and 12 genes.
The model file names no subsystems; reactions are grouped by the subsystem or pathway that their identifiers have in BiGG, VMH, KEGG or MetaCyc, so a group may be only a fragment of its pathway.

1. Malate dehydrogenase, EC 1.1.1.299, 1.1.1.37
   L-Malate + NAD+ <-> H+ + NADH + Oxaloacetate  (cytosol)
   Genes: k141_167566_flag_1_multi_1_0000_len_1643_1 or k141_465481_flag_1_multi_3_0000_len_3896_6

2. Citrate synthase, EC 2.3.3.1, 2.3.3.16, 2.3.3.3
   Acetyl-CoA + H2O + Oxaloacetate -> Citrate + CoA + H+  (cytosol)
   Genes: k141_89328_flag_1_multi_3_0000_len_5090_4 or k141_89328_flag_1_multi_3_0000_len_5090_5

3. Aconitase (half-reaction A, Citrate hydro-lyase), EC 4.2.1.3
   Citrate <-> Cis-Aconitate + H2O  (cytosol)
   Genes: k141_455868_flag_1_multi_3_0000_len_5479_7

4. Aconitase (half-reaction B, Isocitrate hydro-lyase), EC 4.2.1.3
   Cis-Aconitate + H2O <-> Isocitrate  (cytosol)
   Genes: k141_455868_flag_1_multi_3_0000_len_5479_7

5. Isocitrate dehydrogenase (NADP), EC 1.1.1.42
   Isocitrate + NADP+ <-> 2-Oxoglutarate + CO2 + NADPH  (cytosol)

6. 2-Oxogluterate dehydrogenase, EC 1.2.1.52, 1.2.4.2, 1.8.1.4, 2.3.1.61
   2-Oxoglutarate + CoA + NAD+ -> CO2 + NADH + Succinyl-CoA  (cytosol)
   Genes: k141_463377_flag_1_multi_3_0000_len_10083_2 or k141_523017_flag_1_multi_3_0000_len_1799_2 or (k141_463377_flag_1_multi_3_0000_len_10083_2 and k141_463377_flag_1_multi_3_0000_len_10083_3)

7. Succinyl-CoA synthetase (ADP-forming), EC 6.2.1.5
   ATP + CoA + Succinate <-> ADP + Phosphate + Succinyl-CoA  (cytosol)
   Genes: k141_463377_flag_1_multi_3_0000_len_10083_4 and k141_463377_flag_1_multi_3_0000_len_10083_5

8. Citrate lyase, EC 4.1.3.6
   Citrate -> Acetate + Oxaloacetate  (cytosol)
   Genes: k141_538651_flag_1_multi_4_0000_len_5066_1 or k141_567430_flag_1_multi_3_0000_len_5962_6

Genes: k141_455868_flag_1_multi_3_0000_len_5479_7, k141_463377_flag_1_multi_3_0000_len_10083_2, k141_523017_flag_1_multi_3_0000_len_1799_2, k141_463377_flag_1_multi_3_0000_len_10083_3, k141_538651_flag_1_multi_4_0000_len_5066_1, k141_567430_flag_1_multi_3_0000_len_5962_6, k141_89328_flag_1_multi_3_0000_len_5090_4, k141_89328_flag_1_multi_3_0000_len_5090_5, k141_167566_flag_1_multi_1_0000_len_1643_1, k141_465481_flag_1_multi_3_0000_len_3896_6, k141_463377_flag_1_multi_3_0000_len_10083_4, k141_463377_flag_1_multi_3_0000_len_10083_5